One subsystem of blankName (SysBioChalmers/Yarrowia_Multifactor), a genome-scale metabolic model of Yarrowia lipolytica CLIB122: 4 reactions and 5 genes.

- hydrogen peroxide + TRX1 + 3.70458e-06 prot_Q6C399 + 7.00752e-06 prot_Q6CEJ7 => 2 H2O + TRX1-disulphide in the cytoplasm. hydrogen peroxide reductase (thioredoxin), encoded by YALI0B15125g and YALI0F01496g.
- hydrogen peroxide [mitochondrion] + TRX1 [mitochondrion] + 9.2232e-06 prot_Q6C2G0 [cytoplasm] + 3.70458e-06 prot_Q6C399 [cytoplasm] => 2 H2O [mitochondrion] + TRX1-disulphide [mitochondrion]. hydrogen peroxide reductase (thioredoxin), encoded by YALI0F08195g and YALI0F01496g.
- hydrogen peroxide [mitochondrion] + TRX1 [mitochondrion] + 7.03922e-06 prot_Q6C4U8 [cytoplasm] => 2 H2O [mitochondrion] + TRX1-disulphide [mitochondrion]. hydrogen peroxide reductase (thioredoxin), encoded by YALI0E23540g.
- hydrogen peroxide [peroxisome] + TRX1 [peroxisome] + 3.70458e-06 prot_Q6C399 [cytoplasm] + 6.88627e-06 prot_Q6C4N1 [cytoplasm] => 2 H2O [peroxisome] + TRX1-disulphide [peroxisome]. hydrogen peroxide reductase (thioredoxin), encoded by YALI0E25091g and YALI0F01496g.

Subsystem: Thioredoxin